Carotenoid biosynthesis in Enterococcus mundtii QU 25
Subsystem of KBase model GCF_000504125.1, a genome-scale metabolic model of Enterococcus mundtii QU 25. It holds 3 reactions and 1 gene.
The model file names no subsystems; reactions are grouped by the subsystem or pathway that their identifiers have in BiGG, VMH, KEGG or MetaCyc, so a group may be only a fragment of its pathway.

1. Geranylgeranyl-diphosphate:geranylgeranyl-diphosphate geranylgeranyltransferase, EC 2.5.1.32, 2.5.1.99
   2 Geranylgeranyl diphosphate → PPi + H+ + Prephytoene diphosphate  (cytosol)
   Genes: EMQU_RS13705

2. prephytoene diphosphate:geranylgeranyl-diphosphate geranylgeranyltransferase, EC 2.5.1.32
   Prephytoene diphosphate → PPi + H+ + 15-cis-Phytoene  (cytosol)
   Genes: EMQU_RS13705

3. prephytoene diphosphate:geranylgeranyl-diphosphate geranylgeranyltransferase, EC 2.5.1.32
   Prephytoene diphosphate → PPi + H+ + Phytoene  (cytosol)
   Genes: EMQU_RS13705